AGORA2 Escherichia coli P0301867 13: Ubiquinone and other terpenoid-quinone biosynthesis
Organism: Escherichia coli P0301867 13
28 reactions and 18 genes.

1. oxidoreductase (2OMMBOX), EC 1.14.13.-
   2-Octaprenyl-3-methyl-6-methoxy-1,4-benzoquinone + Nicotinamide adenine dinucleotide phosphate - reduced + O2 → Water + Nicotinamide adenine dinucleotide phosphate + 2-Octaprenyl-3-methyl-5-hydroxy-6-methoxy-1,4-benzoquinone  (cytosol)
   Genes: 1125642.3.5109_16.peg or 1125642.3.778_16.peg

2. 3-demethylubiquinone-9 3-o-methyltransferase (DMQMT2), EC 2.1.1.64
   S-Adenosyl-L-methionine + 2-Octaprenyl-3-methyl-5-hydroxy-6-methoxy-1,4-benzoquinone ⇌ S-Adenosyl-L-homocysteine + Ubiquinone-8  (cytosol)
   Genes: 1125642.3.2534_11.peg or 1125642.3.2534_11.peg

3. S-adenosylmethione,2-demthylmenaquinone methyltransferase (menaquinone 7) (AMMQT72)
   S-Adenosyl-L-homocysteine + Menaquinol 7 + Nicotinamide adenine dinucleotide phosphate → 2-Demethylmenaquinone 7 + S-Adenosyl-L-methionine + Nicotinamide adenine dinucleotide phosphate - reduced  (cytosol)

4. 1,4-dihydroxy-2-naphthoate polyprenyltransferase (DHNAOT7), EC 2.5.1.74
   2-Demethylmenaquinone 7 + Carbon dioxide + Nicotinamide adenine dinucleotide - reduced + Diphosphate → 1,4-Dihydroxy-2-naphthoate + all-trans-Heptaprenyl diphosphate + Nicotinamide adenine dinucleotide  (cytosol)

5. 1,4-dihydroxy-2-naphthoate octaprenyltransferase (DHNAOT)
   1,4-Dihydroxy-2-naphthoate + all-trans-Octaprenyl diphosphate → 2-Demethylmenaquinone 8 + Carbon dioxide + proton + Diphosphate  (cytosol)
   Genes: 1125642.3.4511.peg

6. S-adenosylmethione:2-demthylmenaquinone methyltransferase (menaquinone 8) (AMMQT8r)
   2-Demethylmenaquinone 8 + S-Adenosyl-L-methionine ⇌ S-Adenosyl-L-homocysteine + proton + Menaquinone 8  (cytosol)
   Genes: 1125642.3.4368.peg

7. 1,4-dihydroxy-2-naphthoate octaprenyltransferase (DHNAOT4), EC 2.5.1.74
   1,4-Dihydroxy-2-naphthoate + proton + all-trans-Octaprenyl diphosphate → 2-Demethylmenaquinol 8 + Carbon dioxide + Diphosphate  (cytosol)

8. S-adenosylmethione:2-demthylmenaquinole methyltransferase (menaquinone 8) (AMMQLT8), EC 2.1.1.163
   2-Demethylmenaquinol 8 + S-Adenosyl-L-methionine → S-Adenosyl-L-homocysteine + proton + Menaquinol 8  (cytosol)

9. 3-Dimethylubiquinonol 3-methyltransferase (DMQMT), EC 2.1.1.64
   2-Octaprenyl-3-methyl-5-hydroxy-6-methoxy-1,4-benzoquinol + S-Adenosyl-L-methionine → S-Adenosyl-L-homocysteine + proton + Ubiquinol-8  (cytosol)

10. 2-octaprenyl-6-hydroxyphenol methylase (OHPHM), EC 2.1.1.222, 2.1.1.64
   2-Octaprenyl-6-hydroxyphenol + S-Adenosyl-L-methionine → 2-Octaprenyl-6-methoxyphenol + S-Adenosyl-L-homocysteine + proton  (cytosol)
   Genes: 1125642.3.2534_11.peg or 1125642.3.2534_11.peg

11. 2-octaprenyl-6-methoxyphenol hydroxylase (2OMPHH), EC 1.14.13.-
   2-Octaprenyl-6-methoxyphenol + O2 → 2-Octaprenyl-6-methoxy-1,4-benzoquinone + Water  (cytosol)
   Genes: 1125642.3.3206.peg

12. 2-octaprenyl-6-methoxyphenol hydroxylase (anaerobic) (OMPHHX3), EC 1.14.13.-
   2-Octaprenyl-6-methoxyphenol + 2 ATP + 3 Water + Nicotinamide adenine dinucleotide → 2-Octaprenyl-6-methoxy-1,4-benzoquinol + 2 ADP + 3 proton + Nicotinamide adenine dinucleotide - reduced + 2 hydrogenphosphate  (cytosol)

13. 2-Octaprenyl-6-methoxy-benzoquinol methylase (OMBZLM), EC 2.1.1.201
   2-Octaprenyl-6-methoxy-1,4-benzoquinol + S-Adenosyl-L-methionine → 2-Octaprenyl-3-methyl-6-methoxy- 1,4-benzoquinol + S-Adenosyl-L-homocysteine + proton  (cytosol)

14. 2-Octaprenyl-3-methyl-6-methoxy-1,4-benzoquinol hydroxylase (anaerobic) (OMMBLHX3), EC 1.14.13.-
   2-Octaprenyl-3-methyl-6-methoxy- 1,4-benzoquinol + 2 ATP + 3 Water + Nicotinamide adenine dinucleotide → 2-Octaprenyl-3-methyl-5-hydroxy-6-methoxy-1,4-benzoquinol + 2 ADP + 3 proton + Nicotinamide adenine dinucleotide - reduced + 2 hydrogenphosphate  (cytosol)

15. Chorismate pyruvate lyase (CHRPL), EC 4.1.3.40
   chorismate → 4-hydroxybenzoate + Pyruvate  (cytosol)
   Genes: 1125642.3.4625_1.peg

16. Hydroxybenzoate octaprenyltransferase (HBZOPT), EC 2.5.1.39
   4-hydroxybenzoate + all-trans-Octaprenyl diphosphate → 3-Octaprenyl-4-hydroxybenzoate + Diphosphate  (cytosol)
   Genes: 1125642.3.4626_4.peg

17. Octaprenyl-hydroxybenzoate decarboxylase (OPHBDC), EC 4.1.1.-
   3-Octaprenyl-4-hydroxybenzoate + proton → 2-Octaprenylphenol + Carbon dioxide  (cytosol)
   Genes: 1125642.3.4376_6.peg

18. R04987 (NOPHMO), EC 1.14.13.-
   2-Octaprenylphenol + proton + Nicotinamide adenine dinucleotide phosphate - reduced + O2 → 2-Octaprenyl-6-hydroxyphenol + Water + Nicotinamide adenine dinucleotide phosphate  (cytosol)
   Genes: 1125642.3.3205.peg

19. 2-Octaprenylphenol hydroxylase (anaerobic) (OPHHX3)
   2-Octaprenylphenol + 2 ATP + 3 Water + Nicotinamide adenine dinucleotide → 2-Octaprenyl-6-hydroxyphenol + 2 ADP + 3 proton + Nicotinamide adenine dinucleotide - reduced + 2 hydrogenphosphate  (cytosol)

20. 2 succinyl 6 hydroxy 2 4 cyclohexadiene 1 carboxylate synthase (2S6HCC), EC 4.2.99.20, 2.2.1.9
   2-Oxoglutarate + proton + Isochorismate ⇌ 2-Succinyl-6-hydroxy-2,4-cyclohexadiene-1-carboxylate + Carbon dioxide + Pyruvate  (cytosol)

21. O-succinylbenzoate-CoA synthase (SUCBZS), EC 4.2.1.-
   2-Succinyl-6-hydroxy-2,4-cyclohexadiene-1-carboxylate → Water + o-Succinylbenzoate  (cytosol)
   Genes: 1125642.3.2566.peg

22. o-succinylbenzoate-CoA ligase (SUCBZL), EC 6.2.1.26
   ATP + Coenzyme A + o-Succinylbenzoate → AMP + Diphosphate + O-Succinylbenzoyl-CoA  (cytosol)
   Genes: 1125642.3.2565.peg

23. 1,4-dihydroxy-2-naphthoyl-CoA synthase (DHNAS)
   proton + O-Succinylbenzoyl-CoA → 1,4-Dihydroxy-2-naphthoyl-CoA + Water  (cytosol)
   Genes: ECP030186713_RS13010

24. 1,4-dihydroxy-2-naphthoyl-CoA hydrolase (NCOAH)
   1,4-Dihydroxy-2-naphthoyl-CoA + Water → Coenzyme A + 1,4-Dihydroxy-2-naphthoate + proton  (cytosol)
   Genes: 1125642.3.1939.peg

25. naphthoate synthase (NPHS), EC 4.1.3.36
   O-Succinylbenzoyl-CoA → Coenzyme A + 1,4-Dihydroxy-2-naphthoate  (cytosol)
   Genes: 1125642.3.2567.peg

26. isochorismate synthase (ICHORS), EC 5.4.99.6
   chorismate ⇌ Isochorismate  (cytosol)
   Genes: 1125642.3.2570.peg

27. 2-succinyl-5-enolpyruvyl-6-hydroxy-3-cyclohexene-1-carboxylic-acid synthase (SEPHCHS), EC 2.2.1.9
   2-Oxoglutarate + proton + Isochorismate → 2-Succinyl-5-enolpyruvyl-6-hydroxy-3-cyclohexene-1-carboxylate + Carbon dioxide  (cytosol)
   Genes: 1125642.3.2569.peg

28. 2-succinyl-6-hydroxy-2,4-cyclohexadiene-1-carboxylate synthase (SHCHCS3), EC 4.2.99.20
   2-Succinyl-5-enolpyruvyl-6-hydroxy-3-cyclohexene-1-carboxylate → 2-Succinyl-6-hydroxy-2,4-cyclohexadiene-1-carboxylate + Pyruvate  (cytosol)
   Genes: 1125642.3.2568.peg

Genes: 1125642.3.5109_16.peg, 1125642.3.778_16.peg, 1125642.3.3206.peg, 1125642.3.4368.peg, 1125642.3.4625_1.peg, 1125642.3.4511.peg, ECP030186713_RS13010, 1125642.3.2534_11.peg, 1125642.3.4626_4.peg, 1125642.3.2570.peg, 1125642.3.1939.peg, 1125642.3.3205.peg, 1125642.3.2567.peg, 1125642.3.4376_6.peg, 1125642.3.2569.peg, 1125642.3.2568.peg, 1125642.3.2565.peg, 1125642.3.2566.peg